Flavonoid, isoflavonoid, and polyphenol metabolism in Escherichia coli 3 2303
Subsystem of AGORA2 Escherichia coli 3 2303, a genome-scale metabolic model of Escherichia coli 3 2303, version 2.01. It holds 23 reactions and 20 genes.

reaction | equation | compartment | EC | gene rule | PMID
AMZMT: S-Adenosyl-L-methionine:zymosterol C-methyltransferase | S-Adenosyl-L-methionine + zymosterol <-> S-Adenosyl-L-homocysteine + Fecosterol + H+ | cytosol | - | WP_000816232.1 or EC32303_RS13175 | -
CARTNLMT: S-Adenosyl-L-methionine: Cycloartenol Methyltransferase | S-Adenosyl-L-methionine + Cycloartenol <-> 24-Methylenecycloartanol + S-Adenosyl-L-homocysteine + H+ | cytosol | - | EC32303_RS13175 or WP_000816232.1 | -
CCLYSMT: S-Adenosyl-L-methionine:cytochrome-c-L-lysine N6-methyltransferase | Protein N6,N6-dimethyl-L-lysine + S-Adenosyl-L-methionine <-> Protein N6,N6,N6-trimethyl-L-lysine + S-Adenosyl-L-homocysteine | cytosol | - | EC32303_RS10530 | -
CLYSMT: S-Adenosyl-L-methionine:calmodulin-L-lysine N6-methyltransferase | S-Adenosyl-L-methionine + Calmodulin L-lysine <-> S-Adenosyl-L-homocysteine + Calmodulin N6-methyl-L-lysine + H+ | cytosol | - | EC32303_RS10530 | -
MDHHTMT: S-adenosyl-L-methionine:16-methoxy-2,3-dihydro-3-hydroxytabersonine N-methyltransferase | 16-Methoxy-2,3-dihydro-3-hydroxytabersonine + S-Adenosyl-L-methionine <-> S-Adenosyl-L-homocysteine + Deacetoxyvindoline + H+ | cytosol | - | WP_000805497.1 or EC32303_RS09945 | -
SMTHFMT: S-Adenosyl-L-methionine:5,7,4-trihydroxyflavone 4-O-methyltransferase | S-Adenosyl-L-methionine + Apigenin <-> Acacetin + S-Adenosyl-L-homocysteine + H+ | cytosol | - | WP_000098896.1 or EC32303_RS14005 | -
HCCOAHCLT: hydroxycinnamoyl-CoA:anthocyanidin 3,5-diglucoside 5-O-glucoside-6-O-hydroxycinnamoyltransferase | Caffeoyl-CoA + Pelargonidin 3,5-di-beta-D-glucoside <-> CoA + H+ + Pelargonidin 3-glucoside 5-caffeoylglucoside | cytosol | - | EC32303_RS03655 | -
HCCOAHCMLT: hydroxycinnamoyl-CoA:anthocyanidin 3,5-diglucoside 5-O-glucoside-6-O-hydroxycinnamoyltransferase | Caffeoyl-CoA + Delphinidin 3,5-diglucoside <-> CoA + Delphinidin 3-glucoside 5-caffoyl-glucoside + H+ | cytosol | - | EC32303_RS03655 | -
HCCOAHCT: hydroxycinnamoyl-CoA:anthocyanidin 3,5-diglucoside 5-O-glucoside-6-O-hydroxycinnamoyltransferase | 4-coumaroyl-CoA(4-) + Pelargonidin 3,5-di-beta-D-glucoside <-> Pelargonidin 3-O-beta-D-glucoside 5-O-(6-coumaroyl-beta-D-glucoside) + CoA | cytosol | - | EC32303_RS03655 | -
HCLCOAHCT: hydroxycinnamoyl-CoA:anthocyanidin 3,5-diglucoside 5-O-glucoside-6-O-hydroxycinnamoyltransferase | 4-coumaroyl-CoA(4-) + Delphinidin 3,5-diglucoside <-> Delphinidin 3-O-beta-D-glucoside 5-O-(6-coumaroyl-beta-D-glucoside) + CoA | cytosol | - | EC32303_RS03655 | -
HCMLCOAHCLT: hydroxycinnamoyl-CoA:anthocyanidin 3,5-diglucoside 5-O-glucoside-6-O-hydroxycinnamoyltransferase | Caffeoyl-CoA + Cyanin <-> Cyanidin 3-glucoside 5-caffeoylglucoside + CoA + H+ | cytosol | - | EC32303_RS03655 | -
HCMLCOAHCT: hydroxycinnamoyl-CoA:anthocyanidin 3,5-diglucoside 5-O-glucoside-6-O-hydroxycinnamoyltransferase | 4-coumaroyl-CoA(4-) + Cyanin <-> Cyanidin 3-O-beta-D-glucoside 5-O-(6-coumaroyl-beta-D-glucoside) + CoA | cytosol | - | EC32303_RS03655 | -
KVTNHHL: Kievitone-hydrate hydro-lyase | Kievitone hydrate <-> H2O + Kievitone | cytosol | - | EC32303_RS07050 | -
MBFRLAAH: 4-Methylumbelliferyl-acetate acylhydrolase | 4-Methylumbelliferyl acetate + H2O <-> Acetate + H+ + Hymecromone | cytosol | - | WP_000801813.1 or EC32303_RS20860 | -
MCOAMT: Malonyl-CoA:anthranilate N-malonyltransferase | anthranilate + Malonyl-CoA <-> CoA + N-Malonylanthranilate | cytosol | - | EC32303_RS01685 or WP_001186650.1 | -
MNDLTOR: (R)-mandelate:NAD+ 2-oxidoreductase | NAD+ + (R)-Mandelate <-> Benzoylformate + H+ + NADH | cytosol | - | EC32303_RS18520 or WP_000799956.1 | -
QRCTNOR: quercetin:oxygen 2,3-oxidoreductase (decyclizing) | O2 + Quercetin <-> 2-Protocatechoylphloroglucinolcarboxylate + carbon monoxide | cytosol | - | WP_000639811.1 | -
RCTRNLOR: (R)-(+)-Citronellal:NAD+ Oxidoreductase | H2O + NAD+ + (R)-(+)-Citronellal <-> Citronellate + 2 H+ + NADH | cytosol | - | EC32303_RS18520 or WP_000799956.1 | -
SCTRNLOR: (S)-(-)-Citronellal:NAD+ Oxidoreductase | H2O + NAD+ + (S)-3,7-Dimethyloct-6-enal <-> Citronellate + 2 H+ + NADH | cytosol | - | EC32303_RS18520 or WP_000799956.1 | -
TMCOR: thiomorpholine-3-carboxylate:NADP+ 5,6-oxidoreductase | NADP+ + Thiomorpholine 3-carboxylate <-> 3,4-Dehydrothiomorpholine-3-carboxylate + H+ + NADPH | cytosol | - | WP_001028083.1 or EC32303_RS16535 | -
TMRPNCOR: thiomorpholine-3-carboxylate:NAD+ 5,6-oxidoreductase | NAD+ + Thiomorpholine 3-carboxylate <-> 3,4-Dehydrothiomorpholine-3-carboxylate + H+ + NADH | cytosol | - | WP_001028083.1 or EC32303_RS16535 | -
VXNTHNNI: violaxanthin-neoxanthin isomerase (epoxide-opening) | Violaxanthin <-> Neoxanthin | cytosol | - | EC32303_RS09295 or EC32303_RS22010 | -
VXTHNNXI: violaxanthin-neoxanthin isomerase (epoxide-opening) | 9-cis-Neoxanthin <-> 9-cis-Violaxanthin | cytosol | - | EC32303_RS22010 or EC32303_RS09295 | -

Genes: WP_000816232.1, EC32303_RS13175, EC32303_RS10530, EC32303_RS03655, EC32303_RS07050, WP_000801813.1, EC32303_RS20860, EC32303_RS01685, WP_001186650.1, WP_000805497.1, EC32303_RS09945, EC32303_RS18520, WP_000799956.1, WP_000639811.1, WP_000098896.1, EC32303_RS14005, WP_001028083.1, EC32303_RS16535, EC32303_RS09295, EC32303_RS22010